Citrate cycle (TCA cycle) - Staphylococcus aureus subsp. aureus ST398 (MRSA)
KEGG pathway sug00020
Organism: Staphylococcus aureus subsp. aureus ST398 (MRSA) (Prokaryotes > Bacteria > Bacilli > Staphylococcus)
Genes are placed on KEGG's reference pathway by orthology. The organism may not use every step.
Class: Metabolism > Carbohydrate metabolism

The citrate cycle (TCA cycle, Krebs cycle) is an important aerobic pathway for the final steps of the oxidation of carbohydrates and fatty acids. The cycle starts with acetyl-CoA, the activated form of acetate, derived from glycolysis and pyruvate oxidation for carbohydrates and from beta oxidation of fatty acids. The two-carbon acetyl group in acetyl-CoA is transferred to the four-carbon compound of oxaloacetate to form the six-carbon compound of citrate. In a series of reactions two carbons in citrate are oxidized to CO2 and the reaction pathway supplies NADH for use in the oxidative phosphorylation and other metabolic processes. The pathway also supplies important precursor metabolites including 2-oxoglutarate. At the end of the cycle the remaining four-carbon part is transformed back to oxaloacetate. According to the genome sequence data, many organisms seem to lack genes for the full cycle, but contain genes for specific segments.

Citrate cycle (TCA cycle, Krebs cycle) (module M00009, complete in this genome):
(1) Acetyl-CoA + Oxaloacetate <=> Citrate. Citrate + CoA <=> Acetyl-CoA + H2O + Oxaloacetate (R00351, EC 2.3.3.1, 2.3.3.5). Catalysed by citrate synthase: SAPIG1749.
(2) Citrate <=> Isocitrate. Citrate <=> cis-Aconitate + H2O (R01325, EC 4.2.1.3). Catalysed by aconitate hydratase: acnA (SAPIG1352). Then: Isocitrate <=> cis-Aconitate + H2O (R01900, EC 4.2.1.3). Catalysed by aconitate hydratase: acnA. Alternatively: Citrate <=> Isocitrate (R01324, EC 4.2.1.3). Catalysed by aconitate hydratase: acnA.
(3) Isocitrate => 2-Oxoglutarate. Isocitrate + NADP+ <=> Oxalosuccinate + NADPH + H+ (R01899, EC 1.1.1.42). Catalysed by isocitrate dehydrogenase: icd (SAPIG1748). Then: Oxalosuccinate <=> 2-Oxoglutarate + CO2 (R00268, EC 1.1.1.42). Catalysed by isocitrate dehydrogenase: icd. Alternatively: Isocitrate + NADP+ <=> 2-Oxoglutarate + CO2 + NADPH + H+ (R00267, EC 1.1.1.42). Catalysed by isocitrate dehydrogenase: icd.
(4) 2-Oxoglutarate + Enzyme N6-(lipoyl)lysine => [Dihydrolipoyllysine-residue succinyltransferase] S-succinyldihydrolipoyllysine. 2-Oxoglutarate + Thiamin diphosphate <=> 3-Carboxy-1-hydroxypropyl-ThPP + CO2 (R00621, EC 1.2.4.2). Catalysed by 2-oxoglutarate dehydrogenase E1 component: sucA (SAPIG1415). Then: 3-Carboxy-1-hydroxypropyl-ThPP + Enzyme N6-(lipoyl)lysine <=> [Dihydrolipoyllysine-residue succinyltransferase] S-succinyldihydrolipoyllysine + Thiamin diphosphate (R03316, EC 1.2.4.2). Catalysed by 2-oxoglutarate dehydrogenase E1 component: sucA. Alternatively: 2-Oxoglutarate + Enzyme N6-(lipoyl)lysine <=> [Dihydrolipoyllysine-residue succinyltransferase] S-succinyldihydrolipoyllysine + CO2 (R01700, EC 1.2.4.2). Catalysed by 2-oxoglutarate dehydrogenase E1 component: sucA.
(5) [Dihydrolipoyllysine-residue succinyltransferase] S-succinyldihydrolipoyllysine <=> Succinyl-CoA + Enzyme N6-(dihydrolipoyl)lysine. Succinyl-CoA + Enzyme N6-(dihydrolipoyl)lysine <=> CoA + [Dihydrolipoyllysine-residue succinyltransferase] S-succinyldihydrolipoyllysine (R02570, EC 2.3.1.61). Catalysed by 2-oxoglutarate dehydrogenase E2 component (dihydrolipoamide succinyltransferase): sucB (SAPIG1414).
(6) Enzyme N6-(dihydrolipoyl)lysine <=> Enzyme N6-(lipoyl)lysine. Enzyme N6-(dihydrolipoyl)lysine + NAD+ <=> Enzyme N6-(lipoyl)lysine + NADH + H+ (R07618, EC 1.8.1.4). Catalysed by dihydrolipoyl dehydrogenase: lpdA (SAPIG1093), lpdA (SAPIG1584).
- Alternative to steps 4-5: 2-Oxoglutarate <=> Succinyl-CoA. 2 Reduced ferredoxin + Succinyl-CoA + CO2 + 2 H+ <=> 2 Oxidized ferredoxin + 2-Oxoglutarate + CoA (R01197, EC 1.2.7.11, 1.2.7.3). Catalysed by 2-oxoglutarate/2-oxoacid ferredoxin oxidoreductase subunit alpha: SAPIG1291; 2-oxoglutarate/2-oxoacid ferredoxin oxidoreductase subunit beta: SAPIG1292.
(7) Succinyl-CoA <=> Succinate. ATP + Succinate + CoA <=> ADP + Orthophosphate + Succinyl-CoA (R00405, EC 6.2.1.5). Catalysed by succinyl-CoA synthetase alpha subunit: sucD (SAPIG1246); succinyl-CoA synthetase beta subunit: SAPIG1245.
(8) Succinate <=> Fumarate. Quinone + Succinate <=> Hydroquinone + Fumarate (R02164, EC 1.3.5.1). Catalysed by succinate dehydrogenase flavoprotein subunit: SAPIG1144; succinate dehydrogenase iron-sulfur subunit: SAPIG1145; succinate dehydrogenase cytochrome b subunit: SAPIG1143.
(9) Fumarate <=> (S)-Malate. (S)-Malate <=> Fumarate + H2O (R01082, EC 4.2.1.2). Catalysed by fumarate hydratase, class II: fumC (SAPIG1917).
(10) (S)-Malate => Oxaloacetate. (S)-Malate + Quinone <=> Oxaloacetate + Hydroquinone (R00361, EC 1.1.5.4). Catalysed by malate dehydrogenase (quinone): mqo (SAPIG2418), mqo (SAPIG2655).

Pyruvate oxidation, pyruvate => acetyl-CoA (module M00307, complete in this genome):
(1) Pyruvate + Thiamin diphosphate => 2-(alpha-Hydroxyethyl)thiamine diphosphate. Pyruvate + Thiamin diphosphate <=> 2-(alpha-Hydroxyethyl)thiamine diphosphate + CO2 (R00014, EC 1.2.4.1). Catalysed by pyruvate dehydrogenase E1 component subunit alpha: pdhA (SAPIG1090); pyruvate dehydrogenase E1 component subunit beta: SAPIG1091.
(2) 2-(alpha-Hydroxyethyl)thiamine diphosphate + Enzyme N6-(lipoyl)lysine <=> [Dihydrolipoyllysine-residue acetyltransferase] S-acetyldihydrolipoyllysine + Thiamin diphosphate (R03270, EC 1.2.4.1). Catalysed by pyruvate dehydrogenase E1 component subunit alpha: pdhA; pyruvate dehydrogenase E1 component subunit beta: SAPIG1091.
(3) [Dihydrolipoyllysine-residue acetyltransferase] S-acetyldihydrolipoyllysine <=> Acetyl-CoA + Enzyme N6-(dihydrolipoyl)lysine. Acetyl-CoA + Enzyme N6-(dihydrolipoyl)lysine <=> CoA + [Dihydrolipoyllysine-residue acetyltransferase] S-acetyldihydrolipoyllysine (R02569, EC 2.3.1.12). Catalysed by pyruvate dehydrogenase E2 component (dihydrolipoyllysine-residue acetyltransferase): SAPIG1092.
- Alternative to steps 1-3: Pyruvate => Acetyl-CoA. Pyruvate + CoA + NAD+ <=> Acetyl-CoA + CO2 + NADH + H+ (R00209, EC 1.2.1.104). Catalysed by pyruvate dehydrogenase E1 component subunit alpha: pdhA; pyruvate dehydrogenase E1 component subunit beta: SAPIG1091; dihydrolipoyl dehydrogenase: lpdA; pyruvate dehydrogenase E2 component (dihydrolipoyllysine-residue acetyltransferase): SAPIG1092. Alternatively: 2 Reduced ferredoxin + Acetyl-CoA + CO2 + 2 H+ <=> 2 Oxidized ferredoxin + Pyruvate + CoA (R01196, EC 1.2.7.11). Catalysed by 2-oxoglutarate/2-oxoacid ferredoxin oxidoreductase subunit alpha: SAPIG1291; 2-oxoglutarate/2-oxoacid ferredoxin oxidoreductase subunit beta: SAPIG1292.
(4) Enzyme N6-(dihydrolipoyl)lysine <=> Enzyme N6-(lipoyl)lysine. Reaction R07618 (lpdA), as in step 6 of module M00009.

Further reactions:
- Oxaloacetate => Phosphoenolpyruvate. ATP + Oxaloacetate <=> ADP + Phosphoenolpyruvate + CO2 (R00341, EC 4.1.1.49). Catalysed by phosphoenolpyruvate carboxykinase (ATP): pckA (SAPIG1839).
- Pyruvate => Oxaloacetate. ATP + Pyruvate + HCO3- <=> ADP + Orthophosphate + Oxaloacetate (R00344, EC 6.4.1.1). Catalysed by pyruvate carboxylase: pyc (SAPIG1111).

Compounds on the reference map, across all species:
Pyruvate; Acetyl-CoA; 2-Oxoglutarate; Oxaloacetate; Succinate; Thiamin diphosphate; Phosphoenolpyruvate; Succinyl-CoA; Fumarate; (S)-Malate; Citrate; Isocitrate; cis-Aconitate; 2-(alpha-Hydroxyethyl)thiamine diphosphate; Oxalosuccinate; 3-Carboxy-1-hydroxypropyl-ThPP; Enzyme N6-(lipoyl)lysine; Enzyme N6-(dihydrolipoyl)lysine; [Dihydrolipoyllysine-residue succinyltransferase] S-succinyldihydrolipoyllysine; [Dihydrolipoyllysine-residue acetyltransferase] S-acetyldihydrolipoyllysine

Modules complete in this genome:
- Citrate cycle, first carbon oxidation, oxaloacetate => 2-oxoglutarate (M00010)
- Citrate cycle, second carbon oxidation, 2-oxoglutarate => oxaloacetate (M00011)
- Gluconeogenesis, oxaloacetate => fructose-6P (M00003)
- Citrate cycle (TCA cycle, Krebs cycle) (M00009)
- Pyruvate oxidation, pyruvate => acetyl-CoA (M00307)

Related pathways:
- Glycolysis / Gluconeogenesis; Ascorbate and aldarate metabolism; Fatty acid biosynthesis; Fatty acid degradation; Oxidative phosphorylation; Arginine biosynthesis; Alanine, aspartate and glutamate metabolism; Valine, leucine and isoleucine degradation; Tyrosine metabolism; D-Amino acid metabolism; Glyoxylate and dicarboxylate metabolism
